bigg_iLJ478-sbml3 (dengxiao01/model_contorl): Phenylalanine, tyrosine and tryptophan biosynthesis
Organism: Thermotoga maritima MSB8
5 reactions and 6 genes.
The model file names no subsystems; reactions are grouped by the subsystem or pathway that their identifiers have in BiGG, VMH, KEGG or MetaCyc, so a group may be only a fragment of its pathway.

1. mnxr103156c3, EC 5.3.1.24
   1-(2-carboxyphenylamino)-1-deoxy-D-ribulose 5-phosphate <-> N-(5-phospho-beta-D-ribosyl)anthranilate  (cytoplasm)
   Genes: trpF;TM_0139

2. mnxr103226c3, EC 2.5.1.19
   3-phosphoshikimate + phosphoenolpyruvate <-> 5-O-(1-carboxyvinyl)-3-phosphoshikimate + phosphate  (cytoplasm)
   Genes: aroA;TM_0345

3. mnxr146413c3, EC 4.2.1.20
   2 H(+) + (1S,2R)-1-C-(indol-3-yl)glycerol 3-phosphate + L-serine <-> glyceraldehyde 3-phosphate + L-tryptophan + H2O  (cytoplasm)
   Genes: trpA;TM_0137 and trpB1;trpB;TM_0138 and trpB2;TM_0539

4. mnxr151535c3, EC 4.1.2.8, 4.2.1.20
   2 H(+) + (1S,2R)-1-C-(indol-3-yl)glycerol 3-phosphate -> indole + glyceraldehyde 3-phosphate  (cytoplasm)
   Genes: trpA;TM_0137

5. mnxr95958c3, EC 4.2.1.51, 4.2.1.91
   H(+) + L-arogenate -> CO2 + L-phenylalanine + H2O  (cytoplasm)
   Genes: TM_0155